AGORA2 Coprococcus sp HPP0048: Glyoxylate and dicarboxylate metabolism
Organism: Coprococcus sp HPP0048
4 reactions and 6 genes.

1. Formate Dehydrogenase, EC 1.2.1.2
   Formate + NAD+ -> CO2 + NADH  (cytosol)
   Genes: HMPREF1216_RS13125

2. Glyoxylate Oxidase
   glyoxylate + H2O + NAD+ -> 2 H+ + NADH + oxalate(2-)  (cytosol)
   Genes: HMPREF1216_RS06860

3. Phosphoglycolate Phosphatase, EC 3.1.3.18
   2-phosphonatoglycolate(3-) + H2O -> glycolate + phosphate  (cytosol)
   Genes: HMPREF1216_RS00655 or HMPREF1216_RS07355

4. L(+)-tartrate dehydratase, EC 4.2.1.32
   L-tartrate -> H2O + Oxaloacetate  (cytosol)
   Genes: HMPREF1216_RS10470 or HMPREF1216_RS10475

Genes: HMPREF1216_RS13125, HMPREF1216_RS06860, HMPREF1216_RS00655, HMPREF1216_RS07355, HMPREF1216_RS10470, HMPREF1216_RS10475